One carbon pool by folate in Coxiella burnetii RSA 493
Subsystem of KBase model GCF_000007765.1, a genome-scale metabolic model of Coxiella burnetii RSA 493. It holds 7 reactions and 4 genes.
The model file names no subsystems; reactions are grouped by the subsystem or pathway that their identifiers have in BiGG, VMH, KEGG or MetaCyc, so a group may be only a fragment of its pathway.

- NADP + 5-Methyltetrahydrofolate <-> NADPH + H+ + 5-10-Methylenetetrahydrofolate in the cytosol. 5-methyltetrahydrofolate:NADP+ oxidoreductase (EC 1.5.1.20), encoded by metF [CBU_2047]. KEGG R01224.
- NADP + 5-10-Methylenetetrahydrofolate <-> NADPH + 5-10-Methenyltetrahydrofolate in the cytosol. 5,10-methylenetetrahydrofolate:NADP+ oxidoreductase (EC 1.5.1.5), encoded by folD [CBU_0312]. KEGG R01220.
- H2O + 5-10-Methenyltetrahydrofolate <-> H+ + 10-Formyltetrahydrofolate in the cytosol. 5,10-Methenyltetrahydrofolate 5-hydrolase(decyclizing) (EC 3.5.4.9), encoded by folD [CBU_0312]. KEGG R01655.
- NAD + 5-Methyltetrahydrofolate <-> NADH + H+ + 5-10-Methylenetetrahydrofolate in the cytosol. 5-methyltetrahydrofolate:NAD+ oxidoreductase (EC 1.5.1.20), encoded by metF [CBU_2047]. KEGG R07168.
- ATP + 5-Formyltetrahydrofolate -> ADP + Phosphate + 5-10-Methenyltetrahydrofolate in the cytosol. 5-Formyltetrahydrofolate cyclo-ligase (ADP-forming) (EC 6.3.3.2), encoded by CBU_0066. KEGG R02301.
- NADP + Tetrahydrofolate <-> NADPH + H+ + Dihydrofolate in the cytosol. 5,6,7,8-Tetrahydrofolate:NADP+ oxidoreductase (EC 1.5.1.3), encoded by folA [CBU_1993]. KEGG R00939.
- NADP + Dihydrofolate <-> NADPH + H+ + Folate in the cytosol. Dihydrofolate:NADP+ oxidoreductase (EC 1.5.1.3), encoded by folA [CBU_1993]. KEGG R02236.

Genes: metF, folD, CBU_0066, folA